One subsystem of Path2Models BMID000000141298, a genome-scale metabolic model of Prochlorococcus marinus (strain MIT 9215): 13 reactions and 11 genes.
The model assigns no subsystems; reactions are grouped by the KEGG pathway of their KEGG reaction, so a group may be only a fragment of its pathway. Arrows are two-way because the pipeline did not curate directions.

- D-fructofuranose 1,6-bisphosphate(4-) <-> D-glyceraldehyde 3-phosphate + glycerone phosphate in the intracellular. D-fructose-1,6-bisphosphate D-glyceraldehyde-3-phosphate-lyase (glycerone-phosphate-forming) (EC 4.1.2.13), encoded by P9215_08761.
- glycerone phosphate <-> D-glyceraldehyde 3-phosphate in the intracellular. D-glyceraldehyde-3-phosphate aldose-ketose-isomerase (EC 5.3.1.1), encoded by P9215_10731.
- D-glyceraldehyde + glycerone phosphate <-> D-fructofuranose 1-phosphate(2-) in the intracellular. D-Fructose 1-phosphate D-glyceraldehyde-3-phosphate-lyase (EC 4.1.2.13), encoded by P9215_08761.
- H2O + D-fructofuranose 1,6-bisphosphate(4-) <-> beta-D-fructofuranose 6-phosphate(2-) + phosphate in the intracellular. D-Fructose-1,6-bisphosphate 1-phosphohydrolase (EC 3.1.3.11), encoded by P9215_08611.
- H(+) + ADP + beta-D-fructofuranose 6-phosphate(2-) <-> beta-D-fructofuranose + ATP in the intracellular. ATP:D-fructose 6-phosphotransferase (EC 2.7.1.1, 2.7.1.4), encoded by P9215_19011.
- beta-D-fructofuranose 6-phosphate(2-) <-> D-mannopyranose 6-phosphate(2-) in the intracellular. D-mannose-6-phosphate aldose-ketose-isomerase (EC 5.3.1.8), encoded by P9215_14321.
- H(+) + D-fructofuranose 1,6-bisphosphate(4-) + ADP <-> ATP + beta-D-fructofuranose 6-phosphate(2-) in the intracellular. ATP:D-fructose-6-phosphate 1-phosphotransferase (EC 2.7.1.11), encoded by P9215_08611.
- H(+) + D-fructofuranose 1,6-bisphosphate(4-) + phosphate <-> diphosphate(3-) + beta-D-fructofuranose 6-phosphate(2-) in the intracellular. diphosphate:D-fructose-6-phosphate 1-phosphotransferase (EC 2.7.1.90), encoded by P9215_08611.
- H(+) + GTP + alpha-D-mannose 1-phosphate(2-) <-> diphosphate(3-) + GDP-alpha-D-mannose in the intracellular. GTP:alpha-D-mannose-1-phosphate guanylyltransferase (EC 2.7.7.13), encoded by P9215_01691 or P9215_14171.
- H2O + GDP-4-dehydro-6-deoxy-alpha-D-mannose(2-) <-> GDP-alpha-D-mannose in the intracellular. GDP-mannose 4,6-hydro-lyase (GDP-4-dehydro-6-deoxy-D-mannose-forming) (EC 4.2.1.47), encoded by P9215_14141 or P9215_14361.
- H(+) + GDP-alpha-D-mannose + phosphate <-> H(+) + GDP(2-) + alpha-D-mannose 1-phosphate(2-) in the intracellular. GDP:D-mannose-1-phosphate guanylyltransferase (EC 2.7.7.22), encoded by P9215_01691 or P9215_14171.
- H(+) + GDP-4-dehydro-6-deoxy-alpha-D-mannose(2-) + NADPH <-> GDP-beta-L-fucose(2-) + NADP(+) in the intracellular. GDP-L-fucose:NADP+ 4-oxidoreductase (3,5-epimerizing) (EC 1.1.1.271), encoded by P9215_14311.
- 2-(alpha-D-mannosyl)-D-glycerate + phosphate <-> 2-(alpha-D-mannosyl)-3-phosphonatoglycerate(3-) + H2O in the intracellular. alpha-D-mannosyl-3-phosphoglycerate phosphohydrolase (EC 3.1.3.70), encoded by P9215_09281.

Genes: P9215_08761, P9215_10731, P9215_08611, P9215_19011, P9215_14321, P9215_14311, P9215_14141, P9215_14361, P9215_01691, P9215_14171, P9215_09281

Subsystem: Fructose and mannose metabolism